Lysine degradation - Desulfuromonas sp. AOP6
KEGG pathway dep00310
Organism: Desulfuromonas sp. AOP6 (Prokaryotes > Bacteria > Thermodesulfobacteriota > Desulfuromonas)
Projected from a reference pathway through KEGG orthologs, so not all of it need apply to this organism.
Class: Metabolism > Amino acid metabolism

Reactions
5-Oxopentanoate <=> Glutarate. 5-Oxopentanoate + NAD+ + H2O <=> Glutarate + NADH + H+ (R02401, EC 1.2.1.20). Catalysed by succinate-semialdehyde dehydrogenase / glutarate-semialdehyde dehydrogenase: AOP6_0983.
Crotonoyl-CoA => (S)-3-Hydroxybutanoyl-CoA. (S)-3-Hydroxybutanoyl-CoA <=> Crotonoyl-CoA + H2O (R03026, EC 4.2.1.17). Catalysed by 3-hydroxyacyl-CoA dehydrogenase / enoyl-CoA hydratase / 3-hydroxybutyryl-CoA epimerase: fadJ (AOP6_2140).
(S)-3-Hydroxybutanoyl-CoA <=> Acetoacetyl-CoA. (S)-3-Hydroxybutanoyl-CoA + NAD+ <=> Acetoacetyl-CoA + NADH + H+ (R01975, EC 1.1.1.35). Catalysed by 3-hydroxyacyl-CoA dehydrogenase / enoyl-CoA hydratase / 3-hydroxybutyryl-CoA epimerase: fadJ.
Acetoacetyl-CoA => Acetyl-CoA. 2 Acetyl-CoA <=> CoA + Acetoacetyl-CoA (R00238, EC 2.3.1.9). Catalysed by acetyl-CoA C-acetyltransferase: yfcY (AOP6_1447), atoB (AOP6_1747).
[Dihydrolipoyllysine-residue succinyltransferase] S-glutaryldihydrolipoyllysine => Glutaryl-CoA. Glutaryl-CoA + Enzyme N6-(dihydrolipoyl)lysine <=> CoA + [Dihydrolipoyllysine-residue succinyltransferase] S-glutaryldihydrolipoyllysine (R02571, EC 2.3.1.61). Catalysed by 2-oxoglutarate dehydrogenase E2 component (dihydrolipoamide succinyltransferase): sucB (AOP6_0406).
Enzyme N6-(dihydrolipoyl)lysine => Enzyme N6-(lipoyl)lysine. Enzyme N6-(dihydrolipoyl)lysine + NAD+ <=> Enzyme N6-(lipoyl)lysine + NADH + H+ (R07618, EC 1.8.1.4). Catalysed by dihydrolipoyl dehydrogenase: lpdA-1 (AOP6_0405).
L-Lysine <=> (3S)-3,6-Diaminohexanoate (R00461, EC 5.4.3.2). Catalysed by lysine 2,3-aminomutase: AOP6_0255, ablA (AOP6_0692), yjeK_1 (AOP6_1508), yjeK_2 (AOP6_2159).
